Cardiolipin Biosynthesis CL(10:0/14:0/20:1(11Z)/26:0) (SMP0003411, PW004209)

Organism: Saccharomyces cerevisiae
Category: Metabolic

Summary:
The biosynthesis of cardiolipin (CL) begins in the endoplasmic reticulum. Glycerone phosphate interacts with an NADPH resulting in the release of NADP and glycerol 3-phosphate. Glycerol 3-phosphate reacts with glycerol-3-phosphate O-acyltransferase resulting in the release of 1-acyl-sn-glycerol 3-phosphate (lysophosphatidic acid or LysoPA). The resulting compound reacts with an acyl-CoA via lysophosphatidate acyltransferase, resulting in the release of a phosphatidic acid (PA or 1,2-diacyl-sn-glycerol 3-phosphate). Phosphatidic acid is transported to the mitochondrial outer membrane. Once in, it gets transported into the mitochondrial inner membrane. The phosphatidic acid reacts with cytidine triphosphate through a phosphatidate cytidyltransferase resulting in the release of a CDP-diacylglycerol (CDP-DG). The resulting compound reacts with a glycerol 3-phosphate through a CDP-diacylglycerol-glycerol-3-phosphate 3-phosphatidyltransferase resulting in the release of cytidine monophosphate and phosphatidylglycerophosphate (PGP). PGP reacts with phosphatidylglycerophosphatase GEP4 resulting in the release of phosphatidylglycerol (PG). PG reacts with a CDP-DG through a cardiolipin synthase resulting in the release of CL and cytidine monophosphate. Cardiolipin remodelling begins with the removal of an acyl chain to form 1-monolysocardiolipin (1-MLCL) via the lipase Cld1p. This is followed by the enzyme Taz1p transferring an acyl chain from a phospholipid (e.g. phosphatidylcholine) to reform cardiolipin.

Proteins:
Glycerol-3-phosphate O-acyltransferase 2 (GPT2, P36148); Glycerol-3-phosphate O-acyltransferase 1 (SCT1, P32784); acyl-CoA:lyso-phospholipid acyltransferase (ALE1, Q08548); Probable 1-acyl-sn-glycerol-3-phosphate acyltransferase (SLC1, P33333); Lipase 4 (TGL4, P36165); Lysophosphatidic acid:oleoyl-CoA acyltransferase 1 (LOA1, Q06508); Lipase 5 (TGL5, Q12043); CDP-diacylglycerol--glycerol-3-phosphate 3-phosphatidyltransferase (PGS1, P25578); Phosphatidate cytidylyltransferase, mitochondrial (TAM41, P53230); Phosphatidylglycerophosphatase GEP4, mitochondrial (GEP4, P38812); Protein UPS1, mitochondrial (UPS1, Q05776); Mitochondrial distribution and morphology protein 34 (MDM34, P53083); Phosphatidate cytidylyltransferase (CDS1, P38221); Mitochondrial distribution and morphology protein 35 (MDM35, O60200); Maintenance of mitochondrial morphology protein 1 (MMM1, P41800); Mitochondrial distribution and morphology protein 10 (MDM10, P18409); Mitochondrial distribution and morphology protein 12 (MDM12, Q92328); Cardiolipin synthase (CMP-forming) (CRD1, Q07560); lipase Cldp1 (CENPK1137D_3078, N1P9W4); transacylase Taz1p (CENPK1137D_1833, N1NWI7)

Metabolites:
(2E)-Hexadecenoyl-CoA; 1-MLCL(0:0/16:0/16:0/16:0); 1-palmitoylglycerol 3-phosphate; 2-MLCL(10:0/14:0/20:1(11Z)/0:0); CDP-DG(10:0/14:0); CDP-DG(20:1(11Z)/26:0); CL(10:0/14:0/20:1(11Z)/26:0); Coenzyme A; Cytidine monophosphate; Cytidine triphosphate; Glycerol 3-phosphate; Glycerone phosphate; Hydrogen Ion; NADP; NADPH; PA(10:0/14:0); PG(16:0/16:0); PGP(16:0/16:0); Palmityl-CoA; Phosphate; Pyrophosphate; Water

Reactions and transport:
1. Hydrogen Ion + Glycerone phosphate + NADPH => NADP + Glycerol 3-phosphate
2. (2E)-Hexadecenoyl-CoA + Glycerol 3-phosphate => Coenzyme A + 1-palmitoylglycerol 3-phosphate; enzyme: Glycerol-3-phosphate O-acyltransferase (GPT2, SCT1)
3. Palmityl-CoA + 1-palmitoylglycerol 3-phosphate => Coenzyme A + PA(10:0/14:0); enzyme: oleoyl-CoA: lysophosphatidate acyltransferase (LOA1, ALE1, TGL4, SLC1, TGL5)
4. Transport: PA(10:0/14:0) [Mitochondrial Outer Membrane] => PA(10:0/14:0) [Inner Membrane]; transporter: Ups1/Mdm35p heterodimer (UPS1, MDM35)
5. Transport: PA(10:0/14:0) [Endoplasmic Reticulum] => PA(10:0/14:0) [Mitochondrial Outer Membrane]; transporter: ERMES COMPLEX (MMM1, MDM12, MDM10, MDM34)
6. PA(10:0/14:0) + Cytidine triphosphate + Hydrogen Ion => CDP-DG(10:0/14:0) + Pyrophosphate; enzyme: Phosphatidate cytidylyltransferase (CDS1, TAM41); EC 2.7.7.41
7. CDP-DG(10:0/14:0) + Glycerol 3-phosphate => Cytidine monophosphate + PGP(16:0/16:0) + Hydrogen Ion; enzyme: CDP-diacylglycerol--glycerol-3-phosphate 3-phosphatidyltransferase (PGS1); EC 2.7.8.5
8. Water + PGP(16:0/16:0) => PG(16:0/16:0) + Phosphate; enzyme: Phosphatidylglycerophosphatase GEP4, mitochondrial (GEP4); EC 3.1.3.27
9. PG(16:0/16:0) + CDP-DG(20:1(11Z)/26:0) => Cytidine monophosphate + Hydrogen Ion + CL(10:0/14:0/20:1(11Z)/26:0); enzyme: Cardiolipin synthase (CMP-forming) (CRD1); EC 2.7.8.41
10. CL(10:0/14:0/20:1(11Z)/26:0) => CL(10:0/14:0/20:1(11Z)/26:0) (the change is not specified)
11. CL(10:0/14:0/20:1(11Z)/26:0) => 1-MLCL(0:0/16:0/16:0/16:0); enzyme: lipase Cldp1 (CENPK1137D_3078)
12. 1-MLCL(0:0/16:0/16:0/16:0) => 2-MLCL(10:0/14:0/20:1(11Z)/0:0)
13. 2-MLCL(10:0/14:0/20:1(11Z)/0:0) => 2-MLCL(10:0/14:0/20:1(11Z)/0:0) (the change is not specified)
14. 2-MLCL(10:0/14:0/20:1(11Z)/0:0) => CL(10:0/14:0/20:1(11Z)/26:0); enzyme: transacylase Taz1p (CENPK1137D_1833)